One subsystem of LF_bin_14_pep (JianfengLiu1/Biohydrogen_GEMs_iMeta), a genome-scale metabolic model of an organism or community that the file does not name: 3 reactions and 1 gene.
The model file names no subsystems; reactions are grouped by the subsystem or pathway that their identifiers have in BiGG, VMH, KEGG or MetaCyc, so a group may be only a fragment of its pathway.

- Butanoyl-CoA ⇌ Isobutyryl-CoA in the cytosol. Isobutyryl-CoA mutase (EC 5.4.99.13), no gene assigned. Rhea 13141, 13142; KEGG R01181; MetaNetX MNXR100777.
- ATP + Phosphate + Pyruvate → AMP + H+ + Phosphoenolpyruvate + Diphosphate in the cytosol. Pyruvate,phosphate dikinase. (EC 2.7.9.1), encoded by LF_bin_14_GM000713. Rhea 10756, 10757; KEGG R00206; MetaNetX MNXR103107.
- Vinylacetyl-CoA ⇌ Crotonoyl-CoA in the cytosol. Vinylacetyl-CoA Delta-isomerase (EC 5.3.3.3), no gene assigned. Rhea 10572, 10573; KEGG R03031; MetaNetX MNXR105181.

Subsystem: Central Metabolism